One subsystem of filtered-Reactions.tbl (DriesClose/Validation-PaRMMoSaHN), a genome-scale metabolic model of an organism or community that the file does not name: 20 reactions and 5 genes.

reaction | equation | compartment | EC | gene rule | PMID
ATP:NAD+ 2'-phosphotransferase | ATP + NAD → H+ + ADP + NADP | cytosol | 2.7.1.23 | MAHDIM_02465 | -
ATP:NADH 2'-phosphotransferase | ATP + NADH → H+ + ADP + NADPH | cytosol | 2.7.1.86, 2.7.1.96 | MAHDIM_02465 | -
quinone reductase | H+ + NADH + Menaquinone 7 → NAD + mql7 | cytosol | 7.1.1.2, 1.6.5.3 | MAHDIM_00650 or MAHDIM_02340 | -
NADH:ubiquinone oxidoreductase | H+ + NADH + Q → NAD + QH2 | cytosol | 7.1.1.2, 1.6.5.3 | MAHDIM_02340 or MAHDIM_04855 or MAHDIM_04860 | -
NADH dehydrogenase (ubiquinone-8 & 3 protons) (periplasm) | 5 H+ [cytosol] + NADH [cytosol] + Ubiquinone-8 [cytosol] ⇌ NAD [cytosol] + 4 H+ [extracellular space] + Ubiquinol-8 [cytosol] | several | 7.1.1.2, 1.6.5.3 | MAHDIM_02340 | -
dihydronicotinamide adenine dinucleotide-coenzyme Q reductase | H+ + NADH + Ubiquinone-8 → NAD + Ubiquinol-8 | cytosol | 7.1.1.2, 1.6.5.3 | MAHDIM_02340 | -
Complex I dehydrogenase | H+ + NADH + Ubiquinone-6 → NAD + Ubiquinol-6 | cytosol | 7.1.1.2, 1.6.5.3 | MAHDIM_02340 | -
NAD kinase (GTP) | NAD + GTP → H+ + NADP + GDP | cytosol | 2.7.1.23 | MAHDIM_02465 | -
NAD kinase (dATP) | NAD + dATP → H+ + NADP + dADP | cytosol | 2.7.1.23 | MAHDIM_02465 | -
NAD kinase (dGTP) | NAD + dGTP → H+ + NADP + dGDP | cytosol | 2.7.1.23 | MAHDIM_02465 | -
NAD kinase (dCTP) | NAD + dCTP → H+ + NADP + dCDP | cytosol | 2.7.1.23 | MAHDIM_02465 | -
NAD kinase (dTTP) | NAD + TTP → H+ + NADP + dTDP | cytosol | 2.7.1.23 | MAHDIM_02465 | -
NADH dehydrogenase (menaquinone-7 & 4 protons) | 5 H+ [cytosol] + NADH [cytosol] + Menaquinone 7 [cytosol] → NAD [cytosol] + 4 H+ [extracellular space] + mql7 [cytosol] | several | 7.1.1.2, 1.6.5.3 | MAHDIM_02340 | -
NADH dehydrogenase (methylmenaquinone-7 & 4 protons) | 5 H+ [cytosol] + NADH [cytosol] + methylmenaquinone 7 [cytosol] ⇌ NAD [cytosol] + 4 H+ [extracellular space] + methymenaquinol 7 [cytosol] | several | 7.1.1.2, 1.6.5.3 | MAHDIM_02340 | -
NADH dehydrogenase (menaquinone-8 & 0 protons) | H+ + NADH + Menaquinone 8 → NAD + Menaquinol 8 | cytosol | 7.1.1.2, 1.6.5.3 | MAHDIM_02340 | -
NADH dehydrogenase (menaquinone-8 & 3 protons) (periplasm) | NAD [cytosol] + 3 H+ [extracellular space] + Menaquinol 8 [cytosol] → 4 H+ [cytosol] + NADH [cytosol] + Menaquinone 8 [cytosol] | several | 7.1.1.2, 1.6.5.3 | MAHDIM_02340 | -
NADH dehydrogenase (menaquinone-8 & 2 protons) | 3 H+ [cytosol] + NADH [cytosol] + Menaquinone 8 [cytosol] → NAD [cytosol] + 2 H+ [extracellular space] + Menaquinol 8 [cytosol] | several | 7.1.1.2, 1.6.5.3 | MAHDIM_02340 | -
NADH dehydrogenase (demethylmenaquinone-8 & 3 protons) (periplasm) | NAD [cytosol] + 3 H+ [extracellular space] + 2-Demethylmenaquinol 8 [cytosol] → 4 H+ [cytosol] + NADH [cytosol] + 2-Demethylmenaquinone 8 [cytosol] | several | 7.1.1.2, 1.6.5.3 | MAHDIM_02340 | -
quinone reductase | H+ + NADH + 2-Demethylmenaquinone 8 → NAD + 2-Demethylmenaquinol 8 | cytosol | 7.1.1.2, 1.6.5.3 | MAHDIM_00650 or MAHDIM_02340 | -
NADH dehydrogenase (demethylmenaquinone-8 & 2.8 protons) | 3.8 H+ [cytosol] + NADH [cytosol] + 2-Demethylmenaquinone 8 [cytosol] → NAD [cytosol] + 2.8 H+ [extracellular space] + 2-Demethylmenaquinol 8 [cytosol] | several | 7.1.1.2, 1.6.5.3 | MAHDIM_02340 | -

Genes: MAHDIM_02465, MAHDIM_00650, MAHDIM_02340, MAHDIM_04855, MAHDIM_04860

Subsystem: NAD(P)/NADPH interconversion